One subsystem of 39488.252 (emmamglass/ProbioticsAndWomensHealth), a genome-scale metabolic model of Anaerobutyricum hallii: 11 reactions and 13 genes.
The model file names no subsystems; reactions are grouped by the subsystem or pathway that their identifiers have in BiGG, VMH, KEGG or MetaCyc, so a group may be only a fragment of its pathway.
Identifiers like ehl:EHLA_3099 are KEGG genes, often of other species, which seem to stand in for this genome's matching genes.

1. 4-epimerase, EC 5.1.3.2
   UDP-glucose <-> UDP-galactose  (cytosol)
   Genes: ehl:EHLA_3099 or mtu:Rv0806c or ert:EUR_15920

2. UDPglucose:alpha-D-galactose-1-phosphate uridylyltransferase, EC 2.7.7.12
   UDP-glucose + D-Galactose 1-phosphate <-> UDP-galactose + Glucose-1-phosphate  (cytosol)
   Genes: ehl:EHLA_2282

3. UDP-D-galactopyranose furanomutase, EC 5.4.99.9
   UDP-galactose <-> UDP-D-galacto-1,4-furanose  (cytosol)
   Genes: ehl:EHLA_2956

4. ATP:D-galactose 1-phosphotransferase, EC 2.7.1.6
   Galactose + ATP <-> D-Galactose 1-phosphate + ADP + H+  (cytosol)
   Genes: ehl:EHLA_2283

5. ATP:D-tagatose-6-phosphate 1-phosphotransferase, EC 2.7.1.11, 2.7.1.144, 2.7.1.56
   D-Tagatose 6-phosphate + ATP <-> ADP + H+ + D-Tagatose 1,6-biphosphate  (cytosol)
   Genes: ehl:EHLA_0586 or ehl:EHLA_3223 or ehl:EHLA_0314

6. D-Tagatose 1,6-Bisphosphate D-Glyceraldehyde-3-Phosphate-Lyase (Glycerone-Phosphate-Forming), EC 4.1.2.40
   D-Tagatose 1,6-biphosphate <-> Glycerone-phosphate + Glyceraldehyde3-phosphate  (cytosol)
   Genes: selo:AXE86_09070

7. CTP:D-Tagatose 6-phosphate 1-phosphotransferase, EC 2.7.1.11
   CTP + D-Tagatose 6-phosphate <-> H+ + CDP + D-Tagatose 1,6-biphosphate  (cytosol)
   Genes: ehl:EHLA_0314

8. ITP:D-Tagatose 6-phosphate 1-phosphotransferase, EC 2.7.1.11
   ITP + D-Tagatose 6-phosphate <-> IDP + H+ + D-Tagatose 1,6-biphosphate  (cytosol)
   Genes: ehl:EHLA_0314

9. UTP:D-Tagatose 6-phosphate 1-phosphotransferase, EC 2.7.1.11
   UTP + D-Tagatose 6-phosphate <-> UDP + H+ + D-Tagatose 1,6-biphosphate  (cytosol)
   Genes: ehl:EHLA_0314

10. Lactose galactohydrolase, EC 3.2.1.108
   beta-Lactose + H2O <-> beta D-Galactose + ALPHA-D-GLUCOSE  (cytosol)
   Genes: lacy:A4V08_03830 or fgg:FSB75_17425

11. Sucrose Alpha-Glucohydrolase, EC 3.2.1.10, 3.2.1.20, 3.2.1.26
   Sucrose + H2O <-> D-Fructose + ALPHA-D-GLUCOSE  (cytosol)
   Genes: ehl:EHLA_3011

Subsystem: Galactose metabolism